butanol and isobutanol biosynthesis (engineered) in an organism or community that the file does not name
Subsystem of filtered-Reactions.tbl (DriesClose/Validation-PaRMMoSaHN), a genome-scale metabolic model of an organism or community that the file does not name. It holds 20 reactions and 6 genes.

1. Ethanol:NAD+ oxidoreductase (rxn00543_c0), EC 1.1.1.1
   NAD + Ethanol ⇌ H+ + NADH + Acetaldehyde  (cytosol)
   Genes: EABAIN_11850

2. (2R,3S)-3-methylmalate:NAD+ oxidoreductase (rxn00735_c0), EC 1.1.1.85
   NAD + D-erythro-3-Methylmalate → CO2 + NADH + 2-Oxobutyrate  (cytosol)
   Genes: EABAIN_06450

3. Glycerol:NAD+ oxidoreductase (rxn00763_c0), EC 1.1.1.1
   NAD + Glycerol ⇌ H+ + NADH + D-Glyceraldehyde  (cytosol)
   Genes: EABAIN_01540 or EABAIN_01890 or EABAIN_06590 or EABAIN_10490 or EABAIN_11850

4. Retinol:NAD+ oxidoreductase (rxn01530_c0), EC 1.1.1.1
   NAD + Retinol ⇌ H+ + NADH + Retinal  (cytosol)
   Genes: EABAIN_11850

5. Propane-1,3-diol:NAD+ 1-oxidoreductase (rxn01710_c0), EC 1.1.1.1
   H+ + NADH + Propanal ⇌ NAD + Optal  (cytosol)
   Genes: EABAIN_11850

6. Phenylethylalcohol:NAD+ oxidoreductase (rxn01902_c0), EC 1.1.1.1
   NAD + 2-phenylethanol ⇌ H+ + NADH + alpha-Tolualdehyde  (cytosol)
   Genes: EABAIN_11850

7. 4-Hydroxyphenylethanol:NAD+ oxidoreductase (rxn02996_c0), EC 1.1.1.1
   NAD + Tyrosol ⇌ H+ + NADH + 4-Hydroxyphenylacetaldehyde  (cytosol)
   Genes: EABAIN_11850

8. 3-Isopropylmalate:NAD+ oxidoreductase (rxn03062_c0), EC 1.1.1.85
   NAD + 3-Isopropylmalate ⇌ H+ + NADH + 2-isopropyl-3-oxosuccinate  (cytosol)
   Genes: EABAIN_06450

9. rxn03282 (rxn03282_c0), EC 1.1.1.1
   NAD + 5beta-Cholestane-3alpha,7alpha,26-triol ⇌ H+ + NADH + 3alpha,7alpha-Dihydroxy-5beta-cholestan-26-al  (cytosol)
   Genes: EABAIN_11850

10. 3,4-Dihydroxyphenylethyleneglycol:NAD+ oxidoreductase (rxn03333_c0), EC 1.1.1.1
   NAD + 3,4-Dihydroxyphenylethyleneglycol ⇌ H+ + NADH + 3,4-Dihydroxymandelaldehyde  (cytosol)
   Genes: EABAIN_11850

11. 3-Methylbutanol:NAD(P) oxidoreductase (rxn03955_c0), EC 1.1.1.1
   NAD + Isoamyl alcohol ⇌ H+ + NADH + 3-Methylbutanal  (cytosol)
   Genes: EABAIN_11850

12. 1-hydroxymethylnaphthalene:NAD+ oxidoreductase (rxn04726_c0), EC 1.1.1.1
   NAD + 1-Naphthalenemethanol ⇌ H+ + NADH + 1-Naphthaldehyde  (cytosol)
   Genes: EABAIN_11850

13. (2-naphthyl)methanol:NAD+ oxidoreductase (rxn04736_c0), EC 1.1.1.1
   NAD + (2-Naphthyl)methanol ⇌ H+ + NADH + 2-Naphthaldehyde  (cytosol)
   Genes: EABAIN_11850

14. Trichloroethanol:NAD+ oxidoreductase (rxn04908_c0), EC 1.1.1.1
   H+ + NADH + Chloral hydrate → H2O + NAD + Trichloroethanol  (cytosol)
   Genes: EABAIN_11850

15. 3-isopropylmalate dehydrogenase (rxn11245_c0), EC 1.1.1.85
   NAD + 3-Isopropylmalate → CO2 + NADH + 4MOP  (cytosol)
   Genes: EABAIN_06450

16. alcophosphamide:NAD+ oxidoreductase (rxn11809_c0), EC 1.1.1.1
   H+ + NADH + Aldophosphamide ⇌ NAD + Alcophosphamide  (cytosol)
   Genes: EABAIN_11850

17. 2-phenyl-1,3-propanediol monocarbamate:NAD+ oxidoreductase (rxn11834_c0), EC 1.1.1.1
   NAD + 2-Phenyl-1,3-propanediol monocarbamate ⇌ H+ + NADH + 3-Carbamoyl-2-phenylpropionaldehyde  (cytosol)
   Genes: EABAIN_11850

18. 4-hydroxy-5-phenyltetrahydro-1,3-oxazin-2-one:NAD+ oxidoreductase (rxn11838_c0), EC 1.1.1.1
   NAD + 4-Hydroxy-5-phenyltetrahydro-1,3-oxazin-2-one ⇌ H+ + NADH + 5-Phenyl-1,3-oxazinane-2,4-dione  (cytosol)
   Genes: EABAIN_11850

19. trans-3-Chloro-2-propene-1-ol:NAD+ oxidoreductase (rxn14054_c0), EC 1.1.1.1
   NAD + trans-3-Chloro-2-propene-1-ol ⇌ H+ + NADH + 3-Chloroallyl aldehyde  (cytosol)
   Genes: EABAIN_11850

20. cis-3-Chloro-2-propene-1-ol:NAD+ oxidoreductase (rxn14089_c0), EC 1.1.1.1
   NAD + cis-3-Chloro-2-propene-1-ol ⇌ H+ + NADH + cis-3-Chloroallyl aldehyde  (cytosol)
   Genes: EABAIN_11850

Genes: EABAIN_11850, EABAIN_06450, EABAIN_01540, EABAIN_01890, EABAIN_06590, EABAIN_10490